AAA041L13_SEED_model (joshamilton/Hamilton_acI_2017): Nicotinate and nicotinamide metabolism
Organism: an organism or community that the file does not name
9 reactions and 8 genes.
The model file names no subsystems; reactions are grouped by the subsystem or pathway that their identifiers have in BiGG, VMH, KEGG or MetaCyc, so a group may be only a fragment of its pathway.

- ATP + Nicotinate ribonucleotide ⇌ PPi + Deamido-NAD in the cytosol_0. ATP:nicotinamide-nucleotide adenylyltransferase (EC 2.7.7.1), encoded by AAA041L13_CDS_1712.
- ATP + NH3 + Deamido-NAD → AMP + NAD + PPi in the cytosol_0. Deamino-NAD+:ammonia ligase (AMP-forming) (EC 6.3.1.5), encoded by AAA041L13_CDS_1666.
- ATP + H2O + Deamido-NAD + L-Glutamine → AMP + NAD + PPi + L-Glutamate in the cytosol_0. Deamido-NAD+:L-glutamine amido-ligase (AMP-forming) (EC 6.3.5.1), encoded by AAA041L13_CDS_1666.
- H2O + Nicotinate ribonucleotide → Nicotinate D-ribonucleoside + H+ + Phosphate in the cytosol_0. Nicotinate D-ribonucleotide phosphohydrolase (EC 3.1.3.5), encoded by AAA041L13_CDS_2474.
- Nicotinate D-ribonucleoside + Phosphate ⇌ Ribose 1-phosphate + Niacin in the cytosol_0. Nicotinate D-ribonucleoside:orthophosphate ribosyltransferase (EC 2.4.2.1), encoded by AAA041L13_CDS_1625.
- Phosphate + N-Ribosylnicotinamide ⇌ Ribose 1-phosphate + Nicotinamide in the cytosol_0. N-Ribosylnicotinamide:orthophosphate ribosyltransferase (EC 2.4.2.1), encoded by AAA041L13_CDS_1625.
- Nicotinamide ribonucleotide + H2O → H+ + Phosphate + N-Ribosylnicotinamide in the cytosol_0. Nicotinamide ribonucleotide phosphohydrolase (EC 3.1.3.5), encoded by AAA041L13_CDS_2474.
- NAD + NADPH ⇌ NADP + NADH in the cytosol_0. NADPH:NAD+ oxidoreductase (B-specific) (EC 1.6.1.2), encoded by (AAA041L13_CDS_2459 or AAA041L13_CDS_2460) or AAA041L13_CDS_2461.
- ATP + NAD ⇌ NADP + ADP in the cytosol_0. ATP:NAD+ 2'-phosphotransferase (EC 2.7.1.23), encoded by AAA041L13_CDS_2060.